One subsystem of SRR9219989.asm1 (Gibbons-Lab/2021_microbiome_course_data), a genome-scale metabolic model of an organism or community that the file does not name: 3 reactions and 4 genes.
The model file names no subsystems; reactions are grouped by the subsystem or pathway that their identifiers have in BiGG, VMH, KEGG or MetaCyc, so a group may be only a fragment of its pathway.

1. BUTCT2
   Acetoacetate + Butanoyl-CoA => Acetoacetyl-CoA + Butyrate (n-C4:0)  (cytosol)
   Genes: k141_270_33 and k141_270_34

2. GCDH
   Glutaryl-CoA mitochondria <=> Crotonoyl-CoA + CO2 + H+  (cytosol)
   Genes: k141_149_45

3. OGDE1
   2 Oxoadipate + Lipoamide + H+ => S-Glutaryldihydrolipoamide + CO2  (cytosol)
   Genes: k141_84_54

Subsystem: Lysine degradation